One subsystem of SRR9206484.asm1 (Gibbons-Lab/2021_microbiome_course_data), a genome-scale metabolic model of an organism or community that the file does not name: 6 reactions and 7 genes.
The model file names no subsystems; reactions are grouped by the subsystem or pathway that their identifiers have in BiGG, VMH, KEGG or MetaCyc, so a group may be only a fragment of its pathway.

- Crotonoyl-CoA + H+ + NADH -> Butanoyl-CoA + NAD+ in the cytosol. Acyl-CoA dehydrogenase (butanoyl-CoA) (EC 1.3.1.44, 1.3.1.9, 1.3.99.2), encoded by k141_138_1.
- H+ + Trans-Hex-2-enoyl-CoA + NADH <-> Hexanoyl-CoA (n-C6:0CoA) + NAD+ in the cytosol. Acyl-CoA dehydrogenase (hexanoyl-CoA) (EC 1.3.1.44), encoded by k141_138_1.
- NAD+ + Octanoyl-CoA (n-C8:0CoA) <-> H+ + NADH + Trans-Oct-2-enoyl-CoA in the cytosol. Acyl-CoA dehydrogenase (octanoyl-CoA) (EC 1.3.99.3), encoded by k141_138_1.
- ATP + CoA + Tetradecanoate (n-C14:0) -> AMP + Diphosphate + Tetradecanoyl-CoA (n-C14:0CoA) in the cytosol. Fatty acid  CoA ligase  tetradecanoate, encoded by k141_130_12 or k141_139_39 or k141_41_39 or k141_59_27 or k141_89_16.
- NAD+ + Tetradecanoyl-CoA (n-C14:0CoA) <-> H+ + NADH + Trans-Tetradec-2-enoyl-CoA in the cytosol. Acyl-CoA dehydrogenase (tetradecanoyl-CoA) (EC 1.3.99.3), encoded by k141_138_1.
- (S)-3-Hydroxybutanoyl-CoA + 4 H+ -> Crotonyl-CoA + H2O in the cytosol. HBCH, encoded by k141_134_103.

Subsystem: Fatty Acid Degradation